SRR22360818_bin.14 (ParkinsonLab/Chicken_microbiome), a genome-scale metabolic model of an organism or community that the file does not name: subsystems with one or two reactions (part 1 of 2)
The model file names no subsystems; reactions are grouped by the subsystem or pathway that their identifiers have in BiGG, VMH, KEGG or MetaCyc, so a group may be only a fragment of its pathway.

tetrapyrrole biosynthesis I (from glutamate)
- H2O + 4 Porphobilinogen => 4 NH3 + Hydroxymethylbilane in the cytosol. porphobilinogen:(4-[2-carboxyethyl]-3-[carboxymethyl]pyrrol-2-yl)methyltransferase (hydrolysing) (EC 2.5.1.61, 4.3.1.8), encoded by k141_19335_994_152.
- 5-Aminolevulinate <=> L-Glutamate1-semialdehyde in the cytosol. (S)-4-Amino-5-oxopentanoate 4,5-aminomutase (EC 5.4.3.8), encoded by k141_18233_235_1425.

tetrapyrrole biosynthesis II (from glycine)
- H2O + 4 Porphobilinogen => 4 NH3 + Hydroxymethylbilane in the cytosol. porphobilinogen:(4-[2-carboxyethyl]-3-[carboxymethyl]pyrrol-2-yl)methyltransferase (hydrolysing) (EC 2.5.1.61, 4.3.1.8), encoded by k141_19335_994_152.

dipyrromethane cofactor biosynthesis
- H2O + 4 Porphobilinogen => 4 NH3 + Hydroxymethylbilane in the cytosol. porphobilinogen:(4-[2-carboxyethyl]-3-[carboxymethyl]pyrrol-2-yl)methyltransferase (hydrolysing) (EC 2.5.1.61, 4.3.1.8), encoded by k141_19335_994_152.

adenosine ribonucleotides de novo biosynthesis
- ATP + AMP + H+ <=> 2 ADP in the cytosol. ATP:AMP phosphotransferase (EC 2.7.4.3), encoded by k141_2671_705_82 or k141_6981_431_1048.
- ATP + H+ + dAMP <=> ADP + dADP in the cytosol. ATP:dAMP phosphotransferase (EC 2.7.4.3), encoded by k141_2671_705_82 or k141_6981_431_1048.

polyphosphate metabolism
- ATP + PPi <=> ADP + Triphosphate in the cytosol. polyphosphate kinase (EC 2.7.4.1), encoded by k141_70432_995_3.
- ATP + Phosphate => ADP + PPi in the cytosol. polyphosphate kinase (EC 2.7.4.1), encoded by k141_70432_995_3.

NAD salvage pathway II (PNC IV cycle)
- NH3 + ATP + Deamido-NAD => AMP + 2 H+ + PPi + NAD in the cytosol. deamido-NAD+:ammonia ligase (AMP-forming) (EC 6.3.5.1), encoded by k141_35077_358_1914.
- H2O + ATP + Deamido-NAD + L-Glutamine => AMP + 2 H+ + PPi + NAD + L-Glutamate in the cytosol. Deamido-NAD+:L-glutamine amido-ligase (AMP-forming) (EC 6.3.5.1), encoded by k141_35077_358_1914.

NAD salvage pathway I (PNC VI cycle)
- NH3 + ATP + Deamido-NAD => AMP + 2 H+ + PPi + NAD in the cytosol. deamido-NAD+:ammonia ligase (AMP-forming) (EC 6.3.5.1), encoded by k141_35077_358_1914.
- H2O + ATP + Deamido-NAD + L-Glutamine => AMP + 2 H+ + PPi + NAD + L-Glutamate in the cytosol. Deamido-NAD+:L-glutamine amido-ligase (AMP-forming) (EC 6.3.5.1), encoded by k141_35077_358_1914.

adenine and adenosine salvage I
- PRPP + Adenine => AMP + H+ + PPi in the cytosol. AMP:diphosphate phospho-D-ribosyltransferase (EC 2.4.2.8), encoded by k141_2804_500_1033.
- PRPP + Guanine => H+ + PPi + GMP in the cytosol. GMP:diphosphate 5-phospho-alpha-D-ribosyltransferase (EC 2.4.2.8), encoded by k141_2804_500_1033.

(aminomethyl)phosphonate degradation
- PRPP + Adenine => AMP + H+ + PPi in the cytosol. AMP:diphosphate phospho-D-ribosyltransferase (EC 2.4.2.8), encoded by k141_2804_500_1033.
- PRPP + Guanine => H+ + PPi + GMP in the cytosol. GMP:diphosphate 5-phospho-alpha-D-ribosyltransferase (EC 2.4.2.8), encoded by k141_2804_500_1033.

glyphosate degradation III
- PRPP + Adenine => AMP + H+ + PPi in the cytosol. AMP:diphosphate phospho-D-ribosyltransferase (EC 2.4.2.8), encoded by k141_2804_500_1033.
- PRPP + Guanine => H+ + PPi + GMP in the cytosol. GMP:diphosphate 5-phospho-alpha-D-ribosyltransferase (EC 2.4.2.8), encoded by k141_2804_500_1033.

L-carnitine degradation III
- NAD + L-Malate => Pyruvate + NADH + CO2 in the cytosol. (S)-malate:NAD+ oxidoreductase (decarboxylating) (EC 1.1.1.38), encoded by k141_35858_315_1484.
- H+ + Oxaloacetate => Pyruvate + CO2 in the cytosol. oxaloacetate carboxy-lyase (pyruvate-forming) (EC 1.1.1.40), encoded by k141_35858_315_1484.

L-malate degradation II
- NAD + L-Malate => Pyruvate + NADH + CO2 in the cytosol. (S)-malate:NAD+ oxidoreductase (decarboxylating) (EC 1.1.1.38), encoded by k141_35858_315_1484.
- H+ + Oxaloacetate => Pyruvate + CO2 in the cytosol. oxaloacetate carboxy-lyase (pyruvate-forming) (EC 1.1.1.40), encoded by k141_35858_315_1484.

methylgallate degradation
- H+ + Oxaloacetate => Pyruvate + CO2 in the cytosol. oxaloacetate carboxy-lyase (pyruvate-forming) (EC 1.1.1.40), encoded by k141_35858_315_1484.

protocatechuate degradation I (meta-cleavage pathway)
- H+ + Oxaloacetate => Pyruvate + CO2 in the cytosol. oxaloacetate carboxy-lyase (pyruvate-forming) (EC 1.1.1.40), encoded by k141_35858_315_1484.

sucrose degradation II (sucrose synthase)
- UTP + Glucose-1-phosphate <=> PPi + UDP-glucose in the cytosol. UTP:alpha-D-glucose-1-phosphate uridylyltransferase (EC 2.7.7.64, 2.7.7.9), encoded by k141_23845_1694_867.

UDP-alpha-D-glucose biosynthesis I
- UTP + Glucose-1-phosphate <=> PPi + UDP-glucose in the cytosol. UTP:alpha-D-glucose-1-phosphate uridylyltransferase (EC 2.7.7.64, 2.7.7.9), encoded by k141_23845_1694_867.

type I lipoteichoic acid biosynthesis (S. aureus)
- UTP + Glucose-1-phosphate <=> PPi + UDP-glucose in the cytosol. UTP:alpha-D-glucose-1-phosphate uridylyltransferase (EC 2.7.7.64, 2.7.7.9), encoded by k141_23845_1694_867.

glyoxylate cycle
- H2O + Oxaloacetate + Acetyl-CoA => H+ + CoA + Citrate in the cytosol. acetyl-CoA:oxaloacetate C-acetyltransferase (thioester-hydrolysing) (EC 2.3.3.3, 2.3.3.16, 2.3.3.1, 4.1.3.7), encoded by k141_71450_4_1344.

TCA cycle IV (2-oxoglutarate decarboxylase)
- H2O + Oxaloacetate + Acetyl-CoA => H+ + CoA + Citrate in the cytosol. acetyl-CoA:oxaloacetate C-acetyltransferase (thioester-hydrolysing) (EC 2.3.3.3, 2.3.3.16, 2.3.3.1, 4.1.3.7), encoded by k141_71450_4_1344.

partial TCA cycle (obligate autotrophs)
- H2O + Oxaloacetate + Acetyl-CoA => H+ + CoA + Citrate in the cytosol. acetyl-CoA:oxaloacetate C-acetyltransferase (thioester-hydrolysing) (EC 2.3.3.3, 2.3.3.16, 2.3.3.1, 4.1.3.7), encoded by k141_71450_4_1344.

methylaspartate cycle
- H2O + Oxaloacetate + Acetyl-CoA => H+ + CoA + Citrate in the cytosol. acetyl-CoA:oxaloacetate C-acetyltransferase (thioester-hydrolysing) (EC 2.3.3.3, 2.3.3.16, 2.3.3.1, 4.1.3.7), encoded by k141_71450_4_1344.

TCA cycle V (2-oxoglutarate synthase)
- H2O + Oxaloacetate + Acetyl-CoA => H+ + CoA + Citrate in the cytosol. acetyl-CoA:oxaloacetate C-acetyltransferase (thioester-hydrolysing) (EC 2.3.3.3, 2.3.3.16, 2.3.3.1, 4.1.3.7), encoded by k141_71450_4_1344.

TCA cycle VII (acetate-producers)
- H2O + Oxaloacetate + Acetyl-CoA => H+ + CoA + Citrate in the cytosol. acetyl-CoA:oxaloacetate C-acetyltransferase (thioester-hydrolysing) (EC 2.3.3.3, 2.3.3.16, 2.3.3.1, 4.1.3.7), encoded by k141_71450_4_1344.

TCA cycle VI (Helicobacter)
- H2O + Oxaloacetate + Acetyl-CoA => H+ + CoA + Citrate in the cytosol. acetyl-CoA:oxaloacetate C-acetyltransferase (thioester-hydrolysing) (EC 2.3.3.3, 2.3.3.16, 2.3.3.1, 4.1.3.7), encoded by k141_71450_4_1344.

TCA cycle I (prokaryotic)
- H2O + Oxaloacetate + Acetyl-CoA => H+ + CoA + Citrate in the cytosol. acetyl-CoA:oxaloacetate C-acetyltransferase (thioester-hydrolysing) (EC 2.3.3.3, 2.3.3.16, 2.3.3.1, 4.1.3.7), encoded by k141_71450_4_1344.

6-hydroxymethyl-dihydropterin diphosphate biosynthesis III (Chlamydia)
- 3 H2O + GTP => 3 H+ + PPi + Formate + 2,5-Diamino-6-(5'-phosphoribosylamino)-4-pyrimidineone in the cytosol. GTP 7,8-8,9-dihydrolase (diphosphate-forming) (EC 3.5.4.25), encoded by k141_23294_45_1226.

toxoflavin biosynthesis
- 3 H2O + GTP => 3 H+ + PPi + Formate + 2,5-Diamino-6-(5'-phosphoribosylamino)-4-pyrimidineone in the cytosol. GTP 7,8-8,9-dihydrolase (diphosphate-forming) (EC 3.5.4.25), encoded by k141_23294_45_1226.

flavin biosynthesis I (bacteria and plants)
- 3 H2O + GTP => 3 H+ + PPi + Formate + 2,5-Diamino-6-(5'-phosphoribosylamino)-4-pyrimidineone in the cytosol. GTP 7,8-8,9-dihydrolase (diphosphate-forming) (EC 3.5.4.25), encoded by k141_23294_45_1226.
- D-Ribulose5-phosphate => H+ + Formate + 3-4-dihydroxy-2-butanone4-phosphate in the cytosol. D-ribulose 5-phosphate formate-lyase (L-3,4-dihydroxybutan-2-one 4-phosphate-forming) (EC 4.1.99.12), encoded by k141_23294_45_1226.

UTP and CTP dephosphorylation II
- NH3 + ATP + UTP => 2 H+ + ADP + Phosphate + CTP in the cytosol. UTP:ammonia ligase(ADP-forming) (EC 6.3.4.2), encoded by k141_54947_130_1338.
- H2O + ATP + UTP + L-Glutamine => 2 H+ + ADP + L-Glutamate + Phosphate + CTP in the cytosol. UTP:L-glutamine amido-ligase (ADP-forming) (EC 6.3.4.2), encoded by k141_54947_130_1338.

UTP and CTP dephosphorylation I
- NH3 + ATP + UTP => 2 H+ + ADP + Phosphate + CTP in the cytosol. UTP:ammonia ligase(ADP-forming) (EC 6.3.4.2), encoded by k141_54947_130_1338.
- H2O + ATP + UTP + L-Glutamine => 2 H+ + ADP + L-Glutamate + Phosphate + CTP in the cytosol. UTP:L-glutamine amido-ligase (ADP-forming) (EC 6.3.4.2), encoded by k141_54947_130_1338.

L-cysteine biosynthesis I
- Acetyl-CoA + L-Serine => CoA + O-Acetyl-L-serine in the cytosol. acetyl-CoA:L-serine O-acetyltransferase (EC 2.3.1.30), encoded by k141_59033_1106_1702.

D-cycloserine biosynthesis
- Acetyl-CoA + L-Serine => CoA + O-Acetyl-L-serine in the cytosol. acetyl-CoA:L-serine O-acetyltransferase (EC 2.3.1.30), encoded by k141_59033_1106_1702.

L-cysteine biosynthesis VII (from S-sulfo-L-cysteine)
- Acetyl-CoA + L-Serine => CoA + O-Acetyl-L-serine in the cytosol. acetyl-CoA:L-serine O-acetyltransferase (EC 2.3.1.30), encoded by k141_59033_1106_1702.

formaldehyde assimilation I (serine pathway)
- 2-Phospho-D-glycerate <=> H2O + Phosphoenolpyruvate in the cytosol. 2-phospho-D-glycerate hydro-lyase (phosphoenolpyruvate-forming) (EC 4.2.1.11), encoded by k141_79258_1401_142.
- 3-Phospho-D-erythronate <=> H2O + Phosphoenol-4-deoxy-3-tetrulosonate in the cytosol. 3-Phospho-D-erythronate hydro-lyase (EC 4.2.1.11), encoded by k141_79258_1401_142.

peptidoglycan recycling I
- Phosphoenolpyruvate + UDP-N-acetylglucosamine => Phosphate + UDP-N-acetylglucosamine enolpyruvate in the cytosol. Phosphoenolpyruvate:UDP-N-acetyl-D-glucosamine 1-carboxyvinyl-transferase (EC 2.5.1.7), encoded by k141_41404_11_1264.
- D-Glucosamine1-phosphate <=> D-Glucosamine phosphate in the cytosol. D-Glucosamine 1-phosphate 1,6-phosphomutase (EC 5.4.2.10), encoded by k141_65755_1548_472 or k141_73591_2_1063.

L-tyrosine degradation II
- 2-Oxoglutarate + L-Tryptophan <=> L-Glutamate + Indolepyruvate in the cytosol. L-Tryptophan:2-oxoglutarate aminotransferase (EC 2.6.1.1, 2.6.1.57, 2.6.1.27), encoded by k141_70159_470_1585 or k141_76344_1475_255.
- 2-Oxoglutarate + 5-Hydroxy-L-tryptophan <=> L-Glutamate + 5-Hydroxyindolepyruvate in the cytosol. 5-Hydroxy-L-tryptophan:2-oxoglutarate aminotransferase (EC 2.6.1.1, 2.6.1.57, 2.6.1.27), encoded by k141_70159_470_1585 or k141_76344_1475_255.

4-hydroxyphenylpyruvate biosynthesis
- 2-Oxoglutarate + L-Tryptophan <=> L-Glutamate + Indolepyruvate in the cytosol. L-Tryptophan:2-oxoglutarate aminotransferase (EC 2.6.1.1, 2.6.1.57, 2.6.1.27), encoded by k141_70159_470_1585 or k141_76344_1475_255.
- 2-Oxoglutarate + 5-Hydroxy-L-tryptophan <=> L-Glutamate + 5-Hydroxyindolepyruvate in the cytosol. 5-Hydroxy-L-tryptophan:2-oxoglutarate aminotransferase (EC 2.6.1.1, 2.6.1.57, 2.6.1.27), encoded by k141_70159_470_1585 or k141_76344_1475_255.

L-tyrosine degradation IV (to 4-methylphenol)
- 2-Oxoglutarate + L-Tryptophan <=> L-Glutamate + Indolepyruvate in the cytosol. L-Tryptophan:2-oxoglutarate aminotransferase (EC 2.6.1.1, 2.6.1.57, 2.6.1.27), encoded by k141_70159_470_1585 or k141_76344_1475_255.
- 2-Oxoglutarate + 5-Hydroxy-L-tryptophan <=> L-Glutamate + 5-Hydroxyindolepyruvate in the cytosol. 5-Hydroxy-L-tryptophan:2-oxoglutarate aminotransferase (EC 2.6.1.1, 2.6.1.57, 2.6.1.27), encoded by k141_70159_470_1585 or k141_76344_1475_255.

L-tyrosine degradation V (Stickland reaction)
- 2-Oxoglutarate + L-Tryptophan <=> L-Glutamate + Indolepyruvate in the cytosol. L-Tryptophan:2-oxoglutarate aminotransferase (EC 2.6.1.1, 2.6.1.57, 2.6.1.27), encoded by k141_70159_470_1585 or k141_76344_1475_255.
- 2-Oxoglutarate + 5-Hydroxy-L-tryptophan <=> L-Glutamate + 5-Hydroxyindolepyruvate in the cytosol. 5-Hydroxy-L-tryptophan:2-oxoglutarate aminotransferase (EC 2.6.1.1, 2.6.1.57, 2.6.1.27), encoded by k141_70159_470_1585 or k141_76344_1475_255.

indole-3-acetate biosynthesis VI (bacteria)
- 2-Oxoglutarate + L-Tryptophan <=> L-Glutamate + Indolepyruvate in the cytosol. L-Tryptophan:2-oxoglutarate aminotransferase (EC 2.6.1.1, 2.6.1.57, 2.6.1.27), encoded by k141_70159_470_1585 or k141_76344_1475_255.
- 2-Oxoglutarate + 5-Hydroxy-L-tryptophan <=> L-Glutamate + 5-Hydroxyindolepyruvate in the cytosol. 5-Hydroxy-L-tryptophan:2-oxoglutarate aminotransferase (EC 2.6.1.1, 2.6.1.57, 2.6.1.27), encoded by k141_70159_470_1585 or k141_76344_1475_255.

L-tryptophan degradation IV (via indole-3-lactate)
- 2-Oxoglutarate + L-Tryptophan <=> L-Glutamate + Indolepyruvate in the cytosol. L-Tryptophan:2-oxoglutarate aminotransferase (EC 2.6.1.1, 2.6.1.57, 2.6.1.27), encoded by k141_70159_470_1585 or k141_76344_1475_255.
- 2-Oxoglutarate + 5-Hydroxy-L-tryptophan <=> L-Glutamate + 5-Hydroxyindolepyruvate in the cytosol. 5-Hydroxy-L-tryptophan:2-oxoglutarate aminotransferase (EC 2.6.1.1, 2.6.1.57, 2.6.1.27), encoded by k141_70159_470_1585 or k141_76344_1475_255.

L-tyrosine degradation I
- 2-Oxoglutarate + L-Tryptophan <=> L-Glutamate + Indolepyruvate in the cytosol. L-Tryptophan:2-oxoglutarate aminotransferase (EC 2.6.1.1, 2.6.1.57, 2.6.1.27), encoded by k141_70159_470_1585 or k141_76344_1475_255.
- 2-Oxoglutarate + 5-Hydroxy-L-tryptophan <=> L-Glutamate + 5-Hydroxyindolepyruvate in the cytosol. 5-Hydroxy-L-tryptophan:2-oxoglutarate aminotransferase (EC 2.6.1.1, 2.6.1.57, 2.6.1.27), encoded by k141_70159_470_1585 or k141_76344_1475_255.

L-tyrosine biosynthesis I
- 2-Oxoglutarate + L-Tryptophan <=> L-Glutamate + Indolepyruvate in the cytosol. L-Tryptophan:2-oxoglutarate aminotransferase (EC 2.6.1.1, 2.6.1.57, 2.6.1.27), encoded by k141_70159_470_1585 or k141_76344_1475_255.
- 2-Oxoglutarate + 5-Hydroxy-L-tryptophan <=> L-Glutamate + 5-Hydroxyindolepyruvate in the cytosol. 5-Hydroxy-L-tryptophan:2-oxoglutarate aminotransferase (EC 2.6.1.1, 2.6.1.57, 2.6.1.27), encoded by k141_70159_470_1585 or k141_76344_1475_255.

PWY-8017-2
- 2-Oxoglutarate + L-Tryptophan <=> L-Glutamate + Indolepyruvate in the cytosol. L-Tryptophan:2-oxoglutarate aminotransferase (EC 2.6.1.1, 2.6.1.57, 2.6.1.27), encoded by k141_70159_470_1585 or k141_76344_1475_255.
- 2-Oxoglutarate + 5-Hydroxy-L-tryptophan <=> L-Glutamate + 5-Hydroxyindolepyruvate in the cytosol. 5-Hydroxy-L-tryptophan:2-oxoglutarate aminotransferase (EC 2.6.1.1, 2.6.1.57, 2.6.1.27), encoded by k141_70159_470_1585 or k141_76344_1475_255.

L-homophenylalanine biosynthesis
- 2-Oxoglutarate + L-Phenylalanine <=> L-Glutamate + Phenylpyruvate in the cytosol. L-Phenylalanine:2-oxoglutarate aminotransferase (EC 2.6.1.1, 2.6.1.57, 2.6.1.27), encoded by k141_70159_470_1585 or k141_76344_1475_255.

pyruvate fermentation to lactate
- NAD + L-Lactate <=> H+ + Pyruvate + NADH in the cytosol. (S)-Lactate:NAD+ oxidoreductase (EC 1.1.1.27), encoded by k141_78787_1463_2380.
- NAD + 3-Mercaptolactate <=> H+ + NADH + Mercaptopyruvate in the cytosol. 3-Mercaptolactate:NAD+ oxidoreductase (EC 1.1.1.27), encoded by k141_78787_1463_2380.

(S)-lactate fermentation to propanoate, acetate and hydrogen
- NAD + L-Lactate <=> H+ + Pyruvate + NADH in the cytosol. (S)-Lactate:NAD+ oxidoreductase (EC 1.1.1.27), encoded by k141_78787_1463_2380.
- NAD + 3-Mercaptolactate <=> H+ + NADH + Mercaptopyruvate in the cytosol. 3-Mercaptolactate:NAD+ oxidoreductase (EC 1.1.1.27), encoded by k141_78787_1463_2380.

PWY-8086-GS
- NAD + L-Lactate <=> H+ + Pyruvate + NADH in the cytosol. (S)-Lactate:NAD+ oxidoreductase (EC 1.1.1.27), encoded by k141_78787_1463_2380.
- NAD + 3-Mercaptolactate <=> H+ + NADH + Mercaptopyruvate in the cytosol. 3-Mercaptolactate:NAD+ oxidoreductase (EC 1.1.1.27), encoded by k141_78787_1463_2380.

pentose phosphate pathway (non-oxidative branch) II
- PPi + D-fructose-6-phosphate => H+ + Phosphate + D-fructose-1,6-bisphosphate in the cytosol. diphosphate:D-fructose-6-phosphate 1-phosphotransferase (EC 2.7.1.90), encoded by k141_29549_1308_352.
- PPi + 6-O-phosphonato-beta-D-fructofuranose => H+ + Phosphate + 1,6-di-O-phosphonato-beta-D-fructofuranose in the cytosol. diphosphate:beta-D-fructose-6-phosphate 1-phosphotransferase (EC 2.7.1.90), encoded by k141_29549_1308_352.

D-mannose degradation I
- D-mannose-6-phosphate <=> D-fructose-6-phosphate in the cytosol. D-mannose-6-phosphate aldose-ketose-isomerase (EC 5.3.1.8), encoded by k141_73926_1418_498.
- D-mannose-6-phosphate <=> 6-O-phosphonato-beta-D-fructofuranose in the cytosol. D-mannose-6-phosphate aldose-ketose-isomerase (EC 5.3.1.8), encoded by k141_73926_1418_498.

PWY3O-1743
- D-mannose-6-phosphate <=> D-fructose-6-phosphate in the cytosol. D-mannose-6-phosphate aldose-ketose-isomerase (EC 5.3.1.8), encoded by k141_73926_1418_498.
- D-mannose-6-phosphate <=> 6-O-phosphonato-beta-D-fructofuranose in the cytosol. D-mannose-6-phosphate aldose-ketose-isomerase (EC 5.3.1.8), encoded by k141_73926_1418_498.

GDP-mannose biosynthesis
- D-mannose-6-phosphate <=> D-fructose-6-phosphate in the cytosol. D-mannose-6-phosphate aldose-ketose-isomerase (EC 5.3.1.8), encoded by k141_73926_1418_498.
- D-mannose-6-phosphate <=> 6-O-phosphonato-beta-D-fructofuranose in the cytosol. D-mannose-6-phosphate aldose-ketose-isomerase (EC 5.3.1.8), encoded by k141_73926_1418_498.

1,5-anhydrofructose degradation
- D-mannose-6-phosphate <=> D-fructose-6-phosphate in the cytosol. D-mannose-6-phosphate aldose-ketose-isomerase (EC 5.3.1.8), encoded by k141_73926_1418_498.
- D-mannose-6-phosphate <=> 6-O-phosphonato-beta-D-fructofuranose in the cytosol. D-mannose-6-phosphate aldose-ketose-isomerase (EC 5.3.1.8), encoded by k141_73926_1418_498.

beta-(1,4)-mannan degradation
- D-mannose-6-phosphate <=> D-fructose-6-phosphate in the cytosol. D-mannose-6-phosphate aldose-ketose-isomerase (EC 5.3.1.8), encoded by k141_73926_1418_498.
- D-mannose-6-phosphate <=> 6-O-phosphonato-beta-D-fructofuranose in the cytosol. D-mannose-6-phosphate aldose-ketose-isomerase (EC 5.3.1.8), encoded by k141_73926_1418_498.

beta-1,4-D-mannosyl-N-acetyl-D-glucosamine degradation
- D-mannose-6-phosphate <=> D-fructose-6-phosphate in the cytosol. D-mannose-6-phosphate aldose-ketose-isomerase (EC 5.3.1.8), encoded by k141_73926_1418_498.
- D-mannose-6-phosphate <=> 6-O-phosphonato-beta-D-fructofuranose in the cytosol. D-mannose-6-phosphate aldose-ketose-isomerase (EC 5.3.1.8), encoded by k141_73926_1418_498.

glycogen degradation I
- H2O + Sucrose => D-Glucose + D-Fructose in the cytosol. sucrose glucohydrolase (EC 3.2.1.26, 3.2.1.48), encoded by k141_49286_973_17.

sucrose degradation III (sucrose invertase)
- H2O + Sucrose => D-Glucose + D-Fructose in the cytosol. sucrose glucohydrolase (EC 3.2.1.26, 3.2.1.48), encoded by k141_49286_973_17.
- H2O + Sucrose => ALPHA-D-GLUCOSE + FRUCTOSE in the cytosol. sucrose alpha-glucohydrolase (EC 3.2.1.26, 3.2.1.48), encoded by k141_49286_973_17.

CDP-diacylglycerol biosynthesis II
- H+ + NADH + Glycerone-phosphate => NAD + Glycerol-3-phosphate in the cytosol. sn-Glycerol-3-phosphate:NAD+ 2-oxidoreductase (EC 1.1.1.94), encoded by k141_530_1064_291.
- H+ + NADPH + Glycerone-phosphate => NADP + Glycerol-3-phosphate in the cytosol. sn-Glycerol-3-phosphate:NADP+ 2-oxidoreductase (EC 1.1.1.94), encoded by k141_530_1064_291.

CDP-diacylglycerol biosynthesis I
- H+ + NADH + Glycerone-phosphate => NAD + Glycerol-3-phosphate in the cytosol. sn-Glycerol-3-phosphate:NAD+ 2-oxidoreductase (EC 1.1.1.94), encoded by k141_530_1064_291.
- H+ + NADPH + Glycerone-phosphate => NADP + Glycerol-3-phosphate in the cytosol. sn-Glycerol-3-phosphate:NADP+ 2-oxidoreductase (EC 1.1.1.94), encoded by k141_530_1064_291.

CDP-diacylglycerol biosynthesis III
- H+ + NADH + Glycerone-phosphate => NAD + Glycerol-3-phosphate in the cytosol. sn-Glycerol-3-phosphate:NAD+ 2-oxidoreductase (EC 1.1.1.94), encoded by k141_530_1064_291.
- H+ + NADPH + Glycerone-phosphate => NADP + Glycerol-3-phosphate in the cytosol. sn-Glycerol-3-phosphate:NADP+ 2-oxidoreductase (EC 1.1.1.94), encoded by k141_530_1064_291.

glucosylglycerol biosynthesis
- H+ + NADH + Glycerone-phosphate => NAD + Glycerol-3-phosphate in the cytosol. sn-Glycerol-3-phosphate:NAD+ 2-oxidoreductase (EC 1.1.1.94), encoded by k141_530_1064_291.
- H+ + NADPH + Glycerone-phosphate => NADP + Glycerol-3-phosphate in the cytosol. sn-Glycerol-3-phosphate:NADP+ 2-oxidoreductase (EC 1.1.1.94), encoded by k141_530_1064_291.

L-cysteine degradation III
- 2-Oxoglutarate + L-Cysteine <=> L-Glutamate + Mercaptopyruvate in the cytosol. L-Cysteine:2-oxoglutarate aminotransferase (EC 2.6.1.1), encoded by k141_70159_470_1585 or k141_76344_1475_255.

methylglyoxal degradation III
- NAD + Glycerol <=> H+ + NADH + D-Glyceraldehyde in the cytosol. Glycerol:NAD+ oxidoreductase (EC 1.1.1.1), encoded by k141_3575_28_1266.
- NADP + Glycerol <=> H+ + NADPH + D-Glyceraldehyde in the cytosol. Glycerol:NADP+ oxidoreductase (EC 1.1.1.2), encoded by k141_3575_28_1266.

2'-deoxy-alpha-D-ribose 1-phosphate degradation
- deoxyribose-5-phosphate <=> Acetaldehyde + Glyceraldehyde3-phosphate in the cytosol. 2-deoxy-D-ribose-5-phosphate acetaldehyde-lyase (D-glyceraldehyde-3-phosphate-forming) (EC 4.1.2.4), encoded by k141_9750_815_1468.

2-deoxy-D-ribose degradation I
- deoxyribose-5-phosphate <=> Acetaldehyde + Glyceraldehyde3-phosphate in the cytosol. 2-deoxy-D-ribose-5-phosphate acetaldehyde-lyase (D-glyceraldehyde-3-phosphate-forming) (EC 4.1.2.4), encoded by k141_9750_815_1468.

L-histidine biosynthesis
- ATP + PRPP => H+ + PPi + Phosphoribosyl-ATP in the cytosol. 1-(5-phospho-D-ribosyl)-ATP:diphosphate phospho-alpha-D-ribosyl-transferase (EC 2.4.2.17), encoded by k141_60788_1036_452.
- H2O + L-histidinol-phosphate => Phosphate + L-Histidinol in the cytosol. L-Histidinol-phosphate phosphohydrolase (EC 3.1.3.15), encoded by k141_9505_1365_568.

5-aminoimidazole ribonucleotide biosynthesis I
- H2O + PRPP + L-Glutamine => H+ + PPi + L-Glutamate + 5-Phosphoribosylamine in the cytosol. 5-phosphoribosylamine:diphosphate phospho-alpha-D-ribosyltransferase (glutamate-amidating) (EC 2.4.2.14), encoded by k141_6147_1997_714.

5-aminoimidazole ribonucleotide biosynthesis II
- H2O + PRPP + L-Glutamine => H+ + PPi + L-Glutamate + 5-Phosphoribosylamine in the cytosol. 5-phosphoribosylamine:diphosphate phospho-alpha-D-ribosyltransferase (glutamate-amidating) (EC 2.4.2.14), encoded by k141_6147_1997_714.

pyrimidine ribonucleosides salvage II
- H2O + Uridine <=> Uracil + D-Ribose in the cytosol. Uridine ribohydrolase (EC 3.2.2.3), encoded by k141_26887_1278_373.
- H2O + Uridine <=> Uracil + beta-D-Ribofuranose in the cytosol. Uridine ribohydrolase (EC 3.2.2.3), encoded by k141_26887_1278_373.

pyrimidine ribonucleosides salvage III
- H2O + Uridine <=> Uracil + D-Ribose in the cytosol. Uridine ribohydrolase (EC 3.2.2.3), encoded by k141_26887_1278_373.
- H2O + Uridine <=> Uracil + beta-D-Ribofuranose in the cytosol. Uridine ribohydrolase (EC 3.2.2.3), encoded by k141_26887_1278_373.

L-arginine biosynthesis II (acetyl cycle)
- L-Argininosuccinate <=> L-Arginine + Fumarate in the cytosol. 2-(Nomega-L-arginino)succinate arginine-lyase (fumarate-forming) (EC 4.3.2.1), encoded by k141_52389_1033_2.

urea cycle
- L-Argininosuccinate <=> L-Arginine + Fumarate in the cytosol. 2-(Nomega-L-arginino)succinate arginine-lyase (fumarate-forming) (EC 4.3.2.1), encoded by k141_52389_1033_2.

L-arginine biosynthesis III (via N-acetyl-L-citrulline)
- L-Argininosuccinate <=> L-Arginine + Fumarate in the cytosol. 2-(Nomega-L-arginino)succinate arginine-lyase (fumarate-forming) (EC 4.3.2.1), encoded by k141_52389_1033_2.

L-arginine biosynthesis IV (archaebacteria)
- L-Argininosuccinate <=> L-Arginine + Fumarate in the cytosol. 2-(Nomega-L-arginino)succinate arginine-lyase (fumarate-forming) (EC 4.3.2.1), encoded by k141_52389_1033_2.

L-glutamate degradation V (via hydroxyglutarate)
- Acetate + Butyryl-CoA <=> Acetyl-CoA + Butyrate in the cytosol. Butanoyl-CoA:acetate CoA-transferase (EC 2.8.3.8), encoded by k141_396_1_1266.

gallate degradation III (anaerobic)
- Acetate + Butyryl-CoA <=> Acetyl-CoA + Butyrate in the cytosol. Butanoyl-CoA:acetate CoA-transferase (EC 2.8.3.8), encoded by k141_396_1_1266.

L-glutamate degradation XI (reductive Stickland reaction)
- Acetate + Butyryl-CoA <=> Acetyl-CoA + Butyrate in the cytosol. Butanoyl-CoA:acetate CoA-transferase (EC 2.8.3.8), encoded by k141_396_1_1266.

AC-BUT-COATRANS
- Acetate + Butyryl-CoA <=> Acetyl-CoA + Butyrate in the cytosol. Butanoyl-CoA:acetate CoA-transferase (EC 2.8.3.8), encoded by k141_396_1_1266.

PHLOROGLUCINOL-DEG-PWY
- Acetate + Butyryl-CoA <=> Acetyl-CoA + Butyrate in the cytosol. Butanoyl-CoA:acetate CoA-transferase (EC 2.8.3.8), encoded by k141_396_1_1266.

myo-inositol degradation I
- NAD + L-Inositol <=> H+ + NADH + 2-Inosose in the cytosol. myo-Inositol:NAD+ 2-oxidoreductase (EC 1.1.1.18), encoded by k141_9998_31_1026.
- 2-Inosose => H2O + DKDI in the cytosol. 2,4,6/3,5-Pentahydroxycyclohexanone hydro-lyase (EC 4.2.1.44), encoded by k141_78054_3_800.

streptomycin biosynthesis
- NAD + L-Inositol <=> H+ + NADH + 2-Inosose in the cytosol. myo-Inositol:NAD+ 2-oxidoreductase (EC 1.1.1.18), encoded by k141_9998_31_1026.

myo-inositol degradation II
- NAD + L-Inositol <=> H+ + NADH + 2-Inosose in the cytosol. myo-Inositol:NAD+ 2-oxidoreductase (EC 1.1.1.18), encoded by k141_9998_31_1026.

N10-formyl-tetrahydrofolate biosynthesis
- NADP + 5-10-Methylenetetrahydrofolate <=> NADPH + 5-10-Methenyltetrahydrofolate in the cytosol. 5,10-methylenetetrahydrofolate:NADP+ oxidoreductase (EC 1.5.1.5), encoded by k141_68886_394_1227.
- H2O + 5-10-Methenyltetrahydrofolate <=> H+ + 10-Formyltetrahydrofolate in the cytosol. 5,10-Methenyltetrahydrofolate 5-hydrolase(decyclizing) (EC 3.5.4.9), encoded by k141_68886_394_1227.

reductive acetyl coenzyme A pathway I (homoacetogenic bacteria)
- NADP + 5-10-Methylenetetrahydrofolate <=> NADPH + 5-10-Methenyltetrahydrofolate in the cytosol. 5,10-methylenetetrahydrofolate:NADP+ oxidoreductase (EC 1.5.1.5), encoded by k141_68886_394_1227.
- H2O + 5-10-Methenyltetrahydrofolate <=> H+ + 10-Formyltetrahydrofolate in the cytosol. 5,10-Methenyltetrahydrofolate 5-hydrolase(decyclizing) (EC 3.5.4.9), encoded by k141_68886_394_1227.

formate assimilation into 5,10-methylenetetrahydrofolate
- NADP + 5-10-Methylenetetrahydrofolate <=> NADPH + 5-10-Methenyltetrahydrofolate in the cytosol. 5,10-methylenetetrahydrofolate:NADP+ oxidoreductase (EC 1.5.1.5), encoded by k141_68886_394_1227.
- H2O + 5-10-Methenyltetrahydrofolate <=> H+ + 10-Formyltetrahydrofolate in the cytosol. 5,10-Methenyltetrahydrofolate 5-hydrolase(decyclizing) (EC 3.5.4.9), encoded by k141_68886_394_1227.

folate transformations I
- NADP + 5-10-Methylenetetrahydrofolate <=> NADPH + 5-10-Methenyltetrahydrofolate in the cytosol. 5,10-methylenetetrahydrofolate:NADP+ oxidoreductase (EC 1.5.1.5), encoded by k141_68886_394_1227.
- H2O + 5-10-Methenyltetrahydrofolate <=> H+ + 10-Formyltetrahydrofolate in the cytosol. 5,10-Methenyltetrahydrofolate 5-hydrolase(decyclizing) (EC 3.5.4.9), encoded by k141_68886_394_1227.

purine nucleobases degradation II (anaerobic)
- NADP + 5-10-Methylenetetrahydrofolate <=> NADPH + 5-10-Methenyltetrahydrofolate in the cytosol. 5,10-methylenetetrahydrofolate:NADP+ oxidoreductase (EC 1.5.1.5), encoded by k141_68886_394_1227.
- H2O + 5-10-Methenyltetrahydrofolate <=> H+ + 10-Formyltetrahydrofolate in the cytosol. 5,10-Methenyltetrahydrofolate 5-hydrolase(decyclizing) (EC 3.5.4.9), encoded by k141_68886_394_1227.

formaldehyde oxidation VII (THF pathway)
- NADP + 5-10-Methylenetetrahydrofolate <=> NADPH + 5-10-Methenyltetrahydrofolate in the cytosol. 5,10-methylenetetrahydrofolate:NADP+ oxidoreductase (EC 1.5.1.5), encoded by k141_68886_394_1227.
- H2O + 5-10-Methenyltetrahydrofolate <=> H+ + 10-Formyltetrahydrofolate in the cytosol. 5,10-Methenyltetrahydrofolate 5-hydrolase(decyclizing) (EC 3.5.4.9), encoded by k141_68886_394_1227.